One subsystem of Lactobacillus crispatus strain PSS7772C (Tjmoutinho/Lactobacillus), a genome-scale metabolic model of Lactobacillus crispatus: 14 reactions and 12 genes.
The model file names no subsystems; reactions are grouped by the subsystem or pathway that their identifiers have in BiGG, VMH, KEGG or MetaCyc, so a group may be only a fragment of its pathway.

reaction | equation | compartment | EC | gene rule | PMID
N-Acetylneuraminate pyruvate-lyase (N-acetyl-D-mannosamine-forming) | Neu5Ac <-> Pyruvate + N-Acetyl-D-mannosamine | cytosol | 2.7.1.59, 4.1.3.3, 4.2.1.66 | 47770__SBML_DOT$SBML_DOT__peg_._53 or 47770__SBML_DOT$SBML_DOT__peg_._53 | -
CDP-3,6-dideoxy-D-glucose 2-epimerase | CDPparatose <-> CDPtyvelose | cytosol | 5.1.3.10 | 47770__SBML_DOT$SBML_DOT__peg_._1299 | -
N-Acetyl-D-glucosamine-6-phosphate amidohydrolase | H2O + N-Acetyl-D-glucosamine 6-phosphate <-> Acetate + D-Glucosamine phosphate | cytosol | 3.5.1.25 | 47770__SBML_DOT$SBML_DOT__peg_._1546 or 47770__SBML_DOT$SBML_DOT__peg_._61 | -
D-glucosamine-6-phosphate aminohydrolase (ketol isomerizing) | H2O + D-Glucosamine phosphate -> NH3 + D-fructose-6-phosphate | cytosol | 3.5.99.6 | 47770__SBML_DOT$SBML_DOT__peg_._763 | -
D-Glucosamine 1-phosphate 1,6-phosphomutase | D-Glucosamine1-phosphate <-> D-Glucosamine phosphate | cytosol | 5.4.2.10 | 47770__SBML_DOT$SBML_DOT__peg_._2250 | -
N-Acetyl-D-glucosamine 6-phosphate 2-epimerase | N-Acetyl-D-glucosamine 6-phosphate <-> N-Acetylmannosamine 6-phosphate | cytosol | 5.1.3.9 | 47770__SBML_DOT$SBML_DOT__peg_._60 | -
UDP-N-acetylmuramate:NADP+ oxidoreductase | NADP + UDP-MurNAc <-> NADPH + H+ + UDP-N-acetylglucosamine enolpyruvate | cytosol | 1.1.1.158, 1.3.1.98 | 47770__SBML_DOT$SBML_DOT__peg_._2243 | -
Phosphoenolpyruvate:UDP-N-acetyl-D-glucosamine 1-carboxyvinyl-transferase | UDP-N-acetylglucosamine + Phosphoenolpyruvate <-> Phosphate + UDP-N-acetylglucosamine enolpyruvate | cytosol | 2.5.1.7 | 47770__SBML_DOT$SBML_DOT__peg_._1325 | -
Acetyl-CoA:D-glucosamine-1-phosphate N-acetyltransferase | Acetyl-CoA + D-Glucosamine1-phosphate -> CoA + H+ + N-Acetyl-D-glucosamine1-phosphate | cytosol | 2.3.1.157 | 47770__SBML_DOT$SBML_DOT__peg_._1609 and 47770__SBML_DOT$SBML_DOT__peg_._1609 | -
UTP:N-acetyl-alpha-D-glucosamine-1-phosphate uridylyltransferase | UTP + N-Acetyl-D-glucosamine1-phosphate <-> PPi + UDP-N-acetylglucosamine | cytosol | 2.7.7.23 | 47770__SBML_DOT$SBML_DOT__peg_._1609 and 47770__SBML_DOT$SBML_DOT__peg_._1609 | -
UDP-N-acetyl-D-glucosamine 2-epimerase | H2O + UDP-N-acetylglucosamine -> UDP + N-Acetyl-D-mannosamine | cytosol | 3.2.1.183, 5.1.3.14 | 47770__SBML_DOT$SBML_DOT__peg_._1299 | -
UDP-N-acetyl-D-glucosamine 4-epimerase | UDP-N-acetylglucosamine <-> UDP-N-acetyl-D-galactosamine | cytosol | 5.1.3.2, 5.1.3.7 | 47770__SBML_DOT$SBML_DOT__peg_._2024 | -
UDP-N-acetyl-D-glucosamine 2-epimerase | UDP-N-acetylglucosamine <-> UDP-N-acetyl-D-mannosamine | cytosol | 5.1.3.14 | 47770__SBML_DOT$SBML_DOT__peg_._1299 | -
ATP:D-galacturonate 1-phosphotransferase | ATP + D-Galacturonate <-> ADP + H+ + D-Galacturonate 1-phosphate | cytosol | 2.7.1.44 | 47770__SBML_DOT$SBML_DOT__peg_._586 | -

Subsystem: Amino sugar and nucleotide sugar metabolism